GCF_964249565.1 (pascalaldo/bigg_models_data): Histidine metabolism
Organism: an organism or community that the file does not name
13 reactions and 15 genes.
The model file names no subsystems; reactions are grouped by the subsystem or pathway that their identifiers have in BiGG, VMH, KEGG or MetaCyc, so a group may be only a fragment of its pathway.

reaction | equation | compartment | EC | gene rule | PMID
PRPPS: Phosphoribosylpyrophosphate synthetase | ATP + Alpha-D-Ribose 5-phosphate <=> AMP + H+ + 5-Phospho-alpha-D-ribose 1-diphosphate | cytosol | 2.7.6.1 | CLOINNGCF_964249565_14480 | -
ATPPRT: ATP phosphoribosyltransferase | ATP + 5-Phospho-alpha-D-ribose 1-diphosphate => Diphosphate + 1-(5-Phosphoribosyl)-ATP | cytosol | 2.4.2.17 | CLOINNGCF_964249565_16520 | -
PRATPP: Phosphoribosyl-ATP pyrophosphatase | H2O + 1-(5-Phosphoribosyl)-ATP => H+ + Diphosphate + 1-(5-Phosphoribosyl)-AMP | cytosol | 3.6.1.31 | CLOINNGCF_964249565_16560 | -
PRAMPC: Phosphoribosyl-AMP cyclohydrolase | H2O + 1-(5-Phosphoribosyl)-AMP => 1-(5-Phosphoribosyl)-5-[(5-phosphoribosylamino)methylideneamino]imidazole-4-carboxamide | cytosol | 3.5.4.19 | CLOINNGCF_964249565_16555 or CLOINNGCF_964249565_16560 | -
PRMICI: 1-(5-phosphoribosyl)-5-[(5-phosphoribosylamino)methylideneamino)imidazole-4-carboxamide isomerase | 1-(5-Phosphoribosyl)-5-[(5-phosphoribosylamino)methylideneamino]imidazole-4-carboxamide <=> 5-[(5-phospho-1-deoxyribulos-1-ylamino)methylideneamino]-1-(5-phosphoribosyl)imidazole-4-carboxamide | cytosol | 5.3.1.16 | CLOINNGCF_964249565_16545 | -
IG3PS: Imidazole-glycerol-3-phosphate synthase | L-Glutamine + 5-[(5-phospho-1-deoxyribulos-1-ylamino)methylideneamino]-1-(5-phosphoribosyl)imidazole-4-carboxamide => 5-Amino-1-(5-Phospho-D-ribosyl)imidazole-4-carboxamide + D-erythro-1-(Imidazol-4-yl)glycerol 3-phosphate + L-Glutamate + H+ | cytosol | 2.4.2.-, 4.1.3.- | CLOINNGCF_964249565_16550 or (CLOINNGCF_964249565_16540 and CLOINNGCF_964249565_16550) | -
IGPDH: Imidazoleglycerol-phosphate dehydratase | D-erythro-1-(Imidazol-4-yl)glycerol 3-phosphate => H2O + 3-(Imidazol-4-yl)-2-oxopropyl phosphate | cytosol | 4.2.1.19 | CLOINNGCF_964249565_16535 | -
HSTPT: Histidinol-phosphate transaminase | L-Glutamate + 3-(Imidazol-4-yl)-2-oxopropyl phosphate => 2-Oxoglutarate + L-Histidinol phosphate | cytosol | 2.6.1.9 | CLOINNGCF_964249565_16530 | -
HISTP: Histidinol-phosphatase | H2O + L-Histidinol phosphate => L-Histidinol + Phosphate | cytosol | 3.1.3.15 | CLOINNGCF_964249565_07855 or CLOINNGCF_964249565_09130 or CLOINNGCF_964249565_16535 or CLOINNGCF_964249565_18985 | -
HISTD: Histidinol dehydrogenase | H2O + L-Histidinol + 2 Nicotinamide adenine dinucleotide => 3 H+ + L-Histidine + 2 Nicotinamide adenine dinucleotide - reduced | cytosol | 1.1.1.23 | CLOINNGCF_964249565_16525 | -
HISDr: Histidase r | L-Histidine => Ammonium + Urocanate | cytosol | 4.3.1.3 | - | -
URCN: Urocanase | H2O + Urocanate => 4-Imidazolone-5-propanoate | cytosol | 4.2.1.49 | - | -
IZPN: Imidazolonepropionase | 4-Imidazolone-5-propanoate + H2O => N-Formimidoyl-L-glutamate | cytosol | 3.5.2.7 | CLOINNGCF_964249565_00910 or CLOINNGCF_964249565_13155 | -